Path2Models BMID000000142233: Tyrosine metabolism
Organism: Escherichia coli O150:H5 (strain SE15)
7 reactions and 16 genes.
The model assigns no subsystems; reactions are grouped by the KEGG pathway of their KEGG reaction, so a group may be only a fragment of its pathway. Arrows are two-way because the pipeline did not curate directions.

- 2 H(+) + succinate(2-) + NADPH <=> 4-oxobutanoate + H2O + NADP(+) in the intracellular. Succinate-semialdehyde:NADP+ oxidoreductase (EC 1.2.1.16, 1.2.1.79), encoded by ECSF_2458 or MetaCyc_GIA0_2508_MONOMER.
- 2 H(+) + NADH(2-) + succinate(2-) <=> 4-oxobutanoate + H2O + NAD(+) in the intracellular. Succinate-semialdehyde:NAD+ oxidoreductase (EC 1.2.1.16, 1.2.1.24), encoded by ECSF_2458 or MetaCyc_GIA0_2508_MONOMER.
- 3,4-dihydroxyphenylethyleneglycol + NAD(+) <=> H(+) + NADH(2-) + 3,4-dihydroxymandelaldehyde in the intracellular. 3,4-dihydroxyphenylethyleneglycol:NAD+ oxidoreductase (EC 1.1.1.1), encoded by ECSF_0327 or ECSF_1221 or ECSF_1393 or ECSF_3425 or MetaCyc_GIA0_335_MONOMER or MetaCyc_GIA0_630_MONOMER or MetaCyc_GIA0_662_MONOMER or MetaCyc_GIA0_1421_MONOMER or MetaCyc_GIA0_1667_MONOMER or MetaCyc_GIA0_1672_MONOMER or MetaCyc_GIA0_3496_MONOMER.
- H(+) + NADH(2-) + (4-hydroxyphenyl)acetaldehyde <=> 2-(4-hydroxyphenyl)ethanol + NAD(+) in the intracellular. 4-Hydroxyphenylethanol:NAD+ oxidoreductase (EC 1.1.1.1, 1.1.1.90), encoded by MetaCyc_GIA0_335_MONOMER or MetaCyc_GIA0_630_MONOMER or MetaCyc_GIA0_662_MONOMER or MetaCyc_GIA0_1421_MONOMER or MetaCyc_GIA0_1667_MONOMER or MetaCyc_GIA0_1672_MONOMER or MetaCyc_GIA0_3496_MONOMER.
- 2-oxoglutarate + L-tyrosine zwitterion <=> 3-(4-hydroxyphenyl)pyruvate + L-glutamate in the intracellular. L-tyrosine:2-oxoglutarate aminotransferase (EC 2.6.1.1, 2.6.1.5, 2.6.1.57, 2.6.1.9), encoded by ECSF_1911 or ECSF_3915 or MetaCyc_GIA0_4013_MONOMER.
- H(+) + H2O + dioxygen + L-tyrosine zwitterion <=> H(+) + NH4(+) + 3-(4-hydroxyphenyl)pyruvate + hydrogen peroxide in the intracellular. L-Tyrosine:oxygen oxidoreductase (deaminating) (EC 1.4.3.2), encoded by ECSF_1911 or ECSF_3915.
- pyruvate + L-tyrosine zwitterion <=> 3-(4-hydroxyphenyl)pyruvate + L-alanine zwitterion in the intracellular. L-tyrosine:pyruvate aminotransferase (EC 2.6.1.58), encoded by ECSF_1911 or ECSF_3915.